One subsystem of iMK_draft05 (jdtibochab/sensitivityAnalysis), a genome-scale metabolic model of an organism or community that the file does not name: 3 reactions and 7 genes.
The model file names no subsystems; reactions are grouped by the subsystem or pathway that their identifiers have in BiGG, VMH, KEGG or MetaCyc, so a group may be only a fragment of its pathway.

1. DASYN HP, EC 2.7.7.41
   CTP C9H12N3O14P3 + H+ + Phosphatidic acid Hp specific <-> Diphosphate + CDP-Diacylglycerol Hp specific  (cytosol)
   Genes: CylT006761-RA

2. PGSA HP, EC 2.7.8.5
   Glycerol 3-phosphate + CDP-Diacylglycerol Hp specific <-> CMP C9H12N3O8P + H+ + Phosphatidylglycerol phosphate Hp specific  (cytosol)
   Genes: CylT005083-RA or CylT005752-RA or CylT007328-RA or CylT027876-RA

3. PSD HP, EC 4.1.1.65
   H+ + Phosphatidylserine Hp specific -> CO2 + Phosphatidylethanolamine Hp specific  (cytosol)
   Genes: CylT003195-RA or CylT004299-RA

Subsystem: Glycerolipid Synthesis